A KEGG organism pathway
Organism: Enterococcus faecalis 7L76 (Prokaryotes > Bacteria > Bacilli > Enterococcus)
Derived from the reference map by orthology, which does not show that the pathway is active here.

Reaction sequence 1:
1) Acetyl-[acyl-carrier protein] + Malonyl-[acyl-carrier protein] => Acetoacetyl-[acp]. Acetyl-[acyl-carrier protein] + Malonyl-[acyl-carrier protein] <=> Acetoacetyl-[acp] + CO2 + Acyl-carrier protein (R04355, EC 2.3.1.179). Catalysed by 3-oxoacyl-[acyl-carrier-protein] synthase II: ENT_19930, ENT_26480.
2) Acetoacetyl-[acp] => (3R)-3-Hydroxybutanoyl-[acyl-carrier protein]. (3R)-3-Hydroxybutanoyl-[acyl-carrier protein] + NADP+ <=> Acetoacetyl-[acp] + NADPH + H+ (R04533, EC 1.1.1.100). Catalysed by 3-oxoacyl-[acyl-carrier protein] reductase: ENT_11880, ENT_19940.
3) (3R)-3-Hydroxybutanoyl-[acyl-carrier protein] => But-2-enoyl-[acyl-carrier protein]. (3R)-3-Hydroxybutanoyl-[acyl-carrier protein] <=> But-2-enoyl-[acyl-carrier protein] + H2O (R04428, EC 4.2.1.59). Catalysed by 3-hydroxyacyl-[acyl-carrier-protein] dehydratase: ENT_19910, ENT_26470.
4) But-2-enoyl-[acyl-carrier protein] => Butyryl-[acp]. Butyryl-[acp] + NAD+ <=> But-2-enoyl-[acyl-carrier protein] + NADH + H+ (R04429, EC 1.3.1.9). Catalysed by enoyl-[acyl-carrier protein] reductase I: ENT_26490; enoyl-[acyl-carrier protein] reductase II: ENT_19960. Alternatively: Butyryl-[acp] + NADP+ <=> But-2-enoyl-[acyl-carrier protein] + NADPH + H+ (R04430, EC 1.3.1.10). Catalysed by enoyl-[acyl-carrier protein] reductase I: ENT_26490.
5) Butyryl-[acp] + Malonyl-[acyl-carrier protein] => 3-Oxohexanoyl-[acp]. Butyryl-[acp] + Malonyl-[acyl-carrier protein] <=> 3-Oxohexanoyl-[acp] + CO2 + Acyl-carrier protein (R04952, EC 2.3.1.179). Catalysed by 3-oxoacyl-[acyl-carrier-protein] synthase II: ENT_19930, ENT_26480.
6) 3-Oxohexanoyl-[acp] => (3R)-3-Hydroxyhexanoyl-[acyl-carrier protein]. (3R)-3-Hydroxyhexanoyl-[acyl-carrier protein] + NADP+ <=> 3-Oxohexanoyl-[acp] + NADPH + H+ (R04953, EC 1.1.1.100). Catalysed by 3-oxoacyl-[acyl-carrier protein] reductase: ENT_11880, ENT_19940.
7) (3R)-3-Hydroxyhexanoyl-[acyl-carrier protein] => trans-Hex-2-enoyl-[acp]. (3R)-3-Hydroxyhexanoyl-[acyl-carrier protein] <=> trans-Hex-2-enoyl-[acp] + H2O (R04954, EC 4.2.1.59). Catalysed by 3-hydroxyacyl-[acyl-carrier-protein] dehydratase: ENT_19910, ENT_26470.
8) trans-Hex-2-enoyl-[acp] => Hexanoyl-[acp]. Hexanoyl-[acp] + NAD+ <=> trans-Hex-2-enoyl-[acp] + NADH + H+ (R04955, EC 1.3.1.9). Catalysed by enoyl-[acyl-carrier protein] reductase I: ENT_26490; enoyl-[acyl-carrier protein] reductase II: ENT_19960. Alternatively: Hexanoyl-[acp] + NADP+ <=> trans-Hex-2-enoyl-[acp] + NADPH + H+ (R04956, EC 1.3.1.10). Catalysed by enoyl-[acyl-carrier protein] reductase I: ENT_26490.
9) Hexanoyl-[acp] + Malonyl-[acyl-carrier protein] => 3-Oxooctanoyl-[acp]. Hexanoyl-[acp] + Malonyl-[acyl-carrier protein] <=> 3-Oxooctanoyl-[acp] + CO2 + Acyl-carrier protein (R04957, EC 2.3.1.179). Catalysed by 3-oxoacyl-[acyl-carrier-protein] synthase II: ENT_19930, ENT_26480.
10) 3-Oxooctanoyl-[acp] => (3R)-3-Hydroxyoctanoyl-[acyl-carrier protein]. (3R)-3-Hydroxyoctanoyl-[acyl-carrier protein] + NADP+ <=> 3-Oxooctanoyl-[acp] + NADPH + H+ (R04536, EC 1.1.1.100). Catalysed by 3-oxoacyl-[acyl-carrier protein] reductase: ENT_11880, ENT_19940.
11) (3R)-3-Hydroxyoctanoyl-[acyl-carrier protein] => trans-Oct-2-enoyl-[acp]. (3R)-3-Hydroxyoctanoyl-[acyl-carrier protein] <=> trans-Oct-2-enoyl-[acp] + H2O (R04537, EC 4.2.1.59). Catalysed by 3-hydroxyacyl-[acyl-carrier-protein] dehydratase: ENT_19910, ENT_26470.
12) trans-Oct-2-enoyl-[acp] => Octanoyl-[acp]. Octanoyl-[acp] + NAD+ <=> trans-Oct-2-enoyl-[acp] + NADH + H+ (R04958, EC 1.3.1.9). Catalysed by enoyl-[acyl-carrier protein] reductase I: ENT_26490; enoyl-[acyl-carrier protein] reductase II: ENT_19960. Alternatively: Octanoyl-[acp] + NADP+ <=> trans-Oct-2-enoyl-[acp] + NADPH + H+ (R04959, EC 1.3.1.10). Catalysed by enoyl-[acyl-carrier protein] reductase I: ENT_26490.
13) Octanoyl-[acp] + Malonyl-[acyl-carrier protein] => 3-Oxodecanoyl-[acp]. Octanoyl-[acp] + Malonyl-[acyl-carrier protein] <=> 3-Oxodecanoyl-[acp] + CO2 + Acyl-carrier protein (R04960, EC 2.3.1.179). Catalysed by 3-oxoacyl-[acyl-carrier-protein] synthase II: ENT_19930, ENT_26480.
14) 3-Oxodecanoyl-[acp] => (3R)-3-Hydroxydecanoyl-[acyl-carrier protein]. (3R)-3-Hydroxydecanoyl-[acyl-carrier protein] + NADP+ <=> 3-Oxodecanoyl-[acp] + NADPH (R04534, EC 1.1.1.100). Catalysed by 3-oxoacyl-[acyl-carrier protein] reductase: ENT_11880, ENT_19940.
15) (3R)-3-Hydroxydecanoyl-[acyl-carrier protein] => trans-Dec-2-enoyl-[acp]. (3R)-3-Hydroxydecanoyl-[acyl-carrier protein] <=> trans-Dec-2-enoyl-[acp] + H2O (R04535, EC 4.2.1.59). Catalysed by 3-hydroxyacyl-[acyl-carrier-protein] dehydratase: ENT_19910, ENT_26470.
16) trans-Dec-2-enoyl-[acp] => Decanoyl-[acp]. Decanoyl-[acp] + NAD+ <=> trans-Dec-2-enoyl-[acp] + NADH + H+ (R04961, EC 1.3.1.9). Catalysed by enoyl-[acyl-carrier protein] reductase I: ENT_26490; enoyl-[acyl-carrier protein] reductase II: ENT_19960. Alternatively: Decanoyl-[acp] + NADP+ <=> trans-Dec-2-enoyl-[acp] + NADPH + H+ (R04962, EC 1.3.1.10). Catalysed by enoyl-[acyl-carrier protein] reductase I: ENT_26490.
17) Decanoyl-[acp] + Malonyl-[acyl-carrier protein] => 3-Oxododecanoyl-[acp]. Decanoyl-[acp] + Malonyl-[acyl-carrier protein] <=> 3-Oxododecanoyl-[acp] + CO2 + Acyl-carrier protein (R04963, EC 2.3.1.179). Catalysed by 3-oxoacyl-[acyl-carrier-protein] synthase II: ENT_19930, ENT_26480.
18) 3-Oxododecanoyl-[acp] => (3R)-3-Hydroxydodecanoyl-[acyl-carrier protein]. (3R)-3-Hydroxydodecanoyl-[acyl-carrier protein] + NADP+ <=> 3-Oxododecanoyl-[acp] + NADPH + H+ (R04964, EC 1.1.1.100). Catalysed by 3-oxoacyl-[acyl-carrier protein] reductase: ENT_11880, ENT_19940.
19) (3R)-3-Hydroxydodecanoyl-[acyl-carrier protein] => trans-Dodec-2-enoyl-[acp]. (3R)-3-Hydroxydodecanoyl-[acyl-carrier protein] <=> trans-Dodec-2-enoyl-[acp] + H2O (R04965, EC 4.2.1.59). Catalysed by 3-hydroxyacyl-[acyl-carrier-protein] dehydratase: ENT_19910, ENT_26470.
20) trans-Dodec-2-enoyl-[acp] => Dodecanoyl-[acyl-carrier protein]. Dodecanoyl-[acyl-carrier protein] + NAD+ <=> trans-Dodec-2-enoyl-[acp] + NADH + H+ (R04724, EC 1.3.1.9). Catalysed by enoyl-[acyl-carrier protein] reductase I: ENT_26490; enoyl-[acyl-carrier protein] reductase II: ENT_19960. Alternatively: Dodecanoyl-[acyl-carrier protein] + NADP+ <=> trans-Dodec-2-enoyl-[acp] + NADPH + H+ (R04725, EC 1.3.1.10). Catalysed by enoyl-[acyl-carrier protein] reductase I: ENT_26490.
21) Dodecanoyl-[acyl-carrier protein] + Malonyl-[acyl-carrier protein] => 3-Oxotetradecanoyl-[acp]. Dodecanoyl-[acyl-carrier protein] + Malonyl-[acyl-carrier protein] <=> 3-Oxotetradecanoyl-[acp] + CO2 + Acyl-carrier protein (R04726, EC 2.3.1.179). Catalysed by 3-oxoacyl-[acyl-carrier-protein] synthase II: ENT_19930, ENT_26480.
22) 3-Oxotetradecanoyl-[acp] => (3R)-3-Hydroxytetradecanoyl-[acyl-carrier protein]. (3R)-3-Hydroxytetradecanoyl-[acyl-carrier protein] + NADP+ <=> 3-Oxotetradecanoyl-[acp] + NADPH + H+ (R04566, EC 1.1.1.100). Catalysed by 3-oxoacyl-[acyl-carrier protein] reductase: ENT_11880, ENT_19940.
23) (3R)-3-Hydroxytetradecanoyl-[acyl-carrier protein] => trans-Tetradec-2-enoyl-[acp]. (3R)-3-Hydroxytetradecanoyl-[acyl-carrier protein] <=> trans-Tetradec-2-enoyl-[acp] + H2O (R04568, EC 4.2.1.59). Catalysed by 3-hydroxyacyl-[acyl-carrier-protein] dehydratase: ENT_19910, ENT_26470.
24) trans-Tetradec-2-enoyl-[acp] => Tetradecanoyl-[acp]. Tetradecanoyl-[acp] + NAD+ <=> trans-Tetradec-2-enoyl-[acp] + NADH + H+ (R04966, EC 1.3.1.9). Catalysed by enoyl-[acyl-carrier protein] reductase I: ENT_26490; enoyl-[acyl-carrier protein] reductase II: ENT_19960. Alternatively: Tetradecanoyl-[acp] + NADP+ <=> trans-Tetradec-2-enoyl-[acp] + NADPH + H+ (R04967, EC 1.3.1.10). Catalysed by enoyl-[acyl-carrier protein] reductase I: ENT_26490.
25) Tetradecanoyl-[acp] + Malonyl-[acyl-carrier protein] => 3-Oxohexadecanoyl-[acp]. Tetradecanoyl-[acp] + Malonyl-[acyl-carrier protein] <=> 3-Oxohexadecanoyl-[acp] + CO2 + Acyl-carrier protein (R04968, EC 2.3.1.179). Catalysed by 3-oxoacyl-[acyl-carrier-protein] synthase II: ENT_19930, ENT_26480.
26) 3-Oxohexadecanoyl-[acp] => (3R)-3-Hydroxypalmitoyl-[acyl-carrier protein]. (3R)-3-Hydroxypalmitoyl-[acyl-carrier protein] + NADP+ <=> 3-Oxohexadecanoyl-[acp] + NADPH + H+ (R04543, EC 1.1.1.100). Catalysed by 3-oxoacyl-[acyl-carrier protein] reductase: ENT_11880, ENT_19940.
27) (3R)-3-Hydroxypalmitoyl-[acyl-carrier protein] => trans-Hexadec-2-enoyl-[acp]. (3R)-3-Hydroxypalmitoyl-[acyl-carrier protein] <=> trans-Hexadec-2-enoyl-[acp] + H2O (R04544, EC 4.2.1.59). Catalysed by 3-hydroxyacyl-[acyl-carrier-protein] dehydratase: ENT_19910, ENT_26470.
28) trans-Hexadec-2-enoyl-[acp] => Hexadecanoyl-[acp]. Hexadecanoyl-[acp] + NAD+ <=> trans-Hexadec-2-enoyl-[acp] + NADH + H+ (R04969, EC 1.3.1.9). Catalysed by enoyl-[acyl-carrier protein] reductase I: ENT_26490; enoyl-[acyl-carrier protein] reductase II: ENT_19960. Alternatively: Hexadecanoyl-[acp] + NADP+ <=> trans-Hexadec-2-enoyl-[acp] + NADPH + H+ (R04970, EC 1.3.1.10). Catalysed by enoyl-[acyl-carrier protein] reductase I: ENT_26490.

Reaction sequence 2 (genes listed for only part of it):
1) Acetyl-CoA => Malonyl-CoA. ATP + Acetyl-CoA + HCO3- <=> ADP + Orthophosphate + Malonyl-CoA (R00742, EC 6.4.1.2). Catalysed by acetyl-CoA carboxylase, biotin carboxylase subunit: ENT_19900; acetyl-CoA carboxylase carboxyl transferase subunit alpha: ENT_19880; acetyl-CoA carboxylase carboxyl transferase subunit beta: ENT_19890; acetyl-CoA carboxylase biotin carboxyl carrier protein: ENT_19920.
2) Malonyl-CoA => Malonyl-[acyl-carrier protein]. Malonyl-CoA + Acyl-carrier protein <=> CoA + Malonyl-[acyl-carrier protein] (R01626, EC 2.3.1.39). Catalysed by [acyl-carrier-protein] S-malonyltransferase: ENT_19950.
3) From the substrate of step 1: Acetyl-CoA => Acetyl-[acyl-carrier protein]. Reaction R01624. No gene is listed for this step.
4) Acetyl-[acyl-carrier protein] + Malonyl-[acyl-carrier protein] => Acetoacetyl-[acp]. Reaction R04355 (ENT_19930, ENT_26480), as in step 1 of reaction sequence 1.
Alternative to steps 3-4: Acetyl-CoA + Malonyl-[acyl-carrier protein] => Acetoacetyl-[acp]. Acetyl-CoA + Malonyl-[acyl-carrier protein] <=> Acetoacetyl-[acp] + CoA + CO2 (R10707, EC 2.3.1.180). Catalysed by 3-oxoacyl-[acyl-carrier-protein] synthase III: ENT_19990.

Further reactions:
Hexadecanoyl-[acp] => 3-Oxostearoyl-[acp]. Hexadecanoyl-[acp] + Malonyl-[acyl-carrier protein] <=> 3-Oxostearoyl-[acp] + Acyl-carrier protein + CO2 (R07762, EC 2.3.1.179). Catalysed by 3-oxoacyl-[acyl-carrier-protein] synthase II: ENT_19930, ENT_26480.
3-Oxostearoyl-[acp] => (3R)-3-Hydroxyoctadecanoyl-[acyl-carrier protein]. 3-Oxostearoyl-[acp] + NADPH + H+ <=> (3R)-3-Hydroxyoctadecanoyl-[acyl-carrier protein] + NADP+ (R07763, EC 1.1.1.100). Catalysed by 3-oxoacyl-[acyl-carrier protein] reductase: ENT_11880, ENT_19940.
(3R)-3-Hydroxyoctadecanoyl-[acyl-carrier protein] => (2E)-Octadecenoyl-[acp]. (3R)-3-Hydroxyoctadecanoyl-[acyl-carrier protein] <=> (2E)-Octadecenoyl-[acp] + H2O (R07764, EC 2.3.1.-, 4.2.1.-). Catalysed by 3-hydroxyacyl-[acyl-carrier-protein] dehydratase: ENT_19910, ENT_26470.
(2E)-Octadecenoyl-[acp] => Octadecanoyl-[acyl-carrier protein]. (2E)-Octadecenoyl-[acp] + NADH + H+ <=> Octadecanoyl-[acyl-carrier protein] + NAD+ (R07765, EC 1.3.1.9). Catalysed by enoyl-[acyl-carrier protein] reductase I: ENT_26490; enoyl-[acyl-carrier protein] reductase II: ENT_19960.

Name of this pathway: Fatty acid metabolism - Enterococcus faecalis 7L76
KEGG pathway ene01212
Class: Pathway map

Modules complete in this genome:
Fatty acid biosynthesis, initiation (M00082)
Fatty acid biosynthesis, elongation (M00083)
